One subsystem of Path2Models BMID000000142092, a genome-scale metabolic model of Haloquadratum walsbyi (strain DSM 16854 / JCM 12705 / C23): 10 reactions and 7 genes.
The model assigns no subsystems; reactions are grouped by the KEGG pathway of their KEGG reaction, so a group may be only a fragment of its pathway. Arrows are two-way because the pipeline did not curate directions.

1. D-fructose-1,6-bisphosphate D-glyceraldehyde-3-phosphate-lyase (glycerone-phosphate-forming), EC 4.1.2.13
   D-fructofuranose 1,6-bisphosphate(4-) ⇌ D-glyceraldehyde 3-phosphate + glycerone phosphate  (intracellular)
   Genes: HQRW_RS00910 or fba
   KEGG R01068, R01070

2. D-glyceraldehyde-3-phosphate aldose-ketose-isomerase, EC 5.3.1.1
   glycerone phosphate ⇌ D-glyceraldehyde 3-phosphate  (intracellular)
   Genes: tpiA
   KEGG R01015

3. D-Fructose 1-phosphate D-glyceraldehyde-3-phosphate-lyase, EC 4.1.2.13
   D-glyceraldehyde + glycerone phosphate ⇌ D-fructofuranose 1-phosphate(2-)  (intracellular)
   Genes: HQRW_RS00910 or fba
   KEGG R02568

4. D-Fructose-1,6-bisphosphate 1-phosphohydrolase, EC 3.1.3.11
   H2O + D-fructofuranose 1,6-bisphosphate(4-) ⇌ beta-D-fructofuranose 6-phosphate(2-) + phosphate  (intracellular)
   Genes: HQRW_RS04745
   KEGG R00762, R04780

5. ATP:D-fructose 6-phosphotransferase, EC 2.7.1.1, 2.7.1.4
   H(+) + ADP + beta-D-fructofuranose 6-phosphate(2-) ⇌ beta-D-fructofuranose + ATP  (intracellular)
   Genes: HQRW_RS11540
   KEGG R00760, R00867

6. ATP:D-fructose-6-phosphate 1-phosphotransferase, EC 2.7.1.11
   H(+) + D-fructofuranose 1,6-bisphosphate(4-) + ADP ⇌ ATP + beta-D-fructofuranose 6-phosphate(2-)  (intracellular)
   Genes: HQRW_RS04745
   KEGG R00756, R04779

7. diphosphate:D-fructose-6-phosphate 1-phosphotransferase, EC 2.7.1.90
   H(+) + D-fructofuranose 1,6-bisphosphate(4-) + phosphate ⇌ diphosphate(3-) + beta-D-fructofuranose 6-phosphate(2-)  (intracellular)
   Genes: HQRW_RS04745
   KEGG R00764, R02073

8. GTP:alpha-D-mannose-1-phosphate guanylyltransferase, EC 2.7.7.13
   H(+) + GTP + alpha-D-mannose 1-phosphate(2-) ⇌ diphosphate(3-) + GDP-alpha-D-mannose  (intracellular)
   Genes: HQRW_RS12640
   KEGG R00885

9. GDP:D-mannose-1-phosphate guanylyltransferase, EC 2.7.7.22
   H(+) + GDP-alpha-D-mannose + phosphate ⇌ H(+) + GDP(2-) + alpha-D-mannose 1-phosphate(2-)  (intracellular)
   Genes: HQRW_RS12640
   KEGG R00883

10. D-mannose 6-phosphate 1,6-phosphomutase, EC 5.4.2.8
   alpha-D-mannose 1-phosphate(2-) ⇌ D-mannopyranose 6-phosphate(2-)  (intracellular)
   Genes: glmM
   KEGG R01818

Genes: HQRW_RS00910, fba, tpiA, HQRW_RS04745, HQRW_RS11540, glmM, HQRW_RS12640

Subsystem: Fructose and mannose metabolism